1292.160 (emmamglass/PATHGENN): Lysine biosynthesis
Organism: Staphylococcus warneri
12 reactions and 20 genes.
The model file names no subsystems; reactions are grouped by the subsystem or pathway that their identifiers have in BiGG, VMH, KEGG or MetaCyc, so a group may be only a fragment of its pathway.
Gene identifiers with a prefix, such as roc:HF520_15070, appear to be sequence matches in KEGG and can belong to other species.

1. N6-Acetyl-LL-2,6-diaminoheptanedioate amidohydrolase, EC 3.5.1.47
   N-acetyl-LL-2,6-diaminopimelate + H2O <-> LL-2,6-Diaminopimelate + Acetate  (cytosol)
   Genes: roc:HF520_15070

2. N-Succinyl-LL-2,6-diaminoheptanedioate amidohydrolase, EC 3.5.1.18
   N-Succinyl-L-2,6-diaminopimelate + H2O <-> Succinate + LL-2,6-Diaminopimelate  (cytosol)
   Genes: lhw:BSQ49_02210 or sdo:SD1155_04000 or swa:A284_01340 or swa:A284_05025 or swa:A284_01190

3. LL-2,6-Diaminoheptanedioate 2-epimerase, EC 5.1.1.7
   LL-2,6-Diaminopimelate <-> meso-2,6-Diaminopimelate  (cytosol)

4. DAP-decarboxylase, EC 4.1.1.20
   meso-2,6-Diaminopimelate + H+ -> L-Lysine + CO2  (cytosol)
   Genes: sdo:SD1155_09150 or caer:CSV91_01285

5. Udp-N-Acetylmuramoyl-L-Alanyl-D-Glutamate:(L)-Meso-2,6-Diaminoheptanedioate Gamma-Ligase (Adp-Forming), EC 6.3.2.13
   ATP + meso-2,6-Diaminopimelate + UDP-N-acetylmuramoyl-L-alanyl-D-glutamate -> UDP-N-acetylmuramoyl-L-alanyl-D-gamma-glutamyl-meso-2-6-diaminopimelate + ADP + Phosphate + H+  (cytosol)

6. UDP-N-acetylmuramoyl-L-alanyl-D-glutamyl-meso-2,6-diaminopimeloyl-D-alanyl-D-alanine synthetase, EC 6.3.2.10, 6.3.2.15
   Ala-Ala + UDP-N-acetylmuramoyl-L-alanyl-D-gamma-glutamyl-meso-2-6-diaminopimelate + ATP <-> UDP-N-acetylmuramoyl-L-alanyl-D-glutamyl-6-carboxy-L-lysyl-D-alanyl- D-alanine + ADP + Phosphate + H+  (cytosol)
   Genes: slac:SKTS_14590 or dsf:UWK_01734 or halk:CUU95_12670 or sha:SH2424 or sdo:SD1155_00120

7. N-Succinyl-L-2,6-Diaminoheptanedioate:2-Oxoglutarate Amino-Transferase, EC 2.6.1.17
   N-Succinyl-L-2,6-diaminopimelate + 2-Oxoglutarate <-> N-Succinyl-L-2-amino-6-oxopimelate + L-Glutamate  (cytosol)
   Genes: swa:A284_06090

8. 2-Aminoadipic Aminotransferase, EC 2.6.1.39
   L-2-Aminoadipate + 2-Oxoglutarate <-> 2-Oxoadipate + L-Glutamate  (cytosol)
   Genes: dfg:B0537_08985 or cazo:G3A45_01270 or cpf:CPF_2212

9. Acetyl-L,L-diaminopimelate aminotransferase, EC 2.6.1.-
   2-Oxoglutarate + N-acetyl-LL-2,6-diaminopimelate <-> L-2-Acetamido-6-oxopimelate + L-Glutamate  (cytosol)
   Genes: sdo:SD1155_07520

10. Acetyl-CoA:L-2,3,4,5-tetrahydrodipicolinate N2-acetyltransferase, EC 2.3.1.89
   H2O + Acetyl-CoA + tetrahydrodipicolinate <-> L-2-Acetamido-6-oxopimelate + CoA  (cytosol)
   Genes: swa:A284_06660

11. (S)-2,3,4,5-tetrahydropyridine-2,6-dicarboxylate:NAD(P)+ oxidoreductase, EC 1.3.1.26
   tetrahydrodipicolinate + NAD <-> Dihydrodipicolinate + NADH + H+  (cytosol)
   Genes: swa:A284_06665

12. (S)-2,3,4,5-tetrahydropyridine-2,6-dicarboxylate:NAD(P)+ oxidoreductase, EC 1.3.1.26
   NADP + tetrahydrodipicolinate <-> NADPH + H+ + Dihydrodipicolinate  (cytosol)
   Genes: swa:A284_06665

Genes: roc:HF520_15070, swa:A284_06090, dfg:B0537_08985, cazo:G3A45_01270, cpf:CPF_2212, sdo:SD1155_09150, caer:CSV91_01285, lhw:BSQ49_02210, sdo:SD1155_04000, swa:A284_01340, swa:A284_05025, swa:A284_01190, slac:SKTS_14590, dsf:UWK_01734, halk:CUU95_12670, sha:SH2424, sdo:SD1155_00120, sdo:SD1155_07520, swa:A284_06665, swa:A284_06660